One subsystem of zalophi_protein (tomstoten/bionetwork_project), a genome-scale metabolic model of an organism or community that the file does not name: 5 reactions and 2 genes.
The model file names no subsystems; reactions are grouped by the subsystem or pathway that their identifiers have in BiGG, VMH, KEGG or MetaCyc, so a group may be only a fragment of its pathway.
The model names genes by KEGG entries, such as mans:FRW55_02295. These are probably homologs, not this organism's own genes.

1. Gtp 8,9-Hydrolase, EC 3.5.4.16
   H2O + GTP => Formamidopyrimidine nucleoside triphosphate + H+  (cytosol)
   Genes: mans:FRW55_02295

2. Formamidopyrimidine Nucleoside Triphosphate Amidohydrolase, EC 3.5.4.16
   H2O + Formamidopyrimidine nucleoside triphosphate <=> Formate + 2,5-Diaminopyrimidine nucleoside triphosphate + H+  (cytosol)
   Genes: mans:FRW55_02295

3. 2,5-Diaminopyrimidine Nucleoside Triphosphate Mutase, EC 3.5.4.16
   2,5-Diaminopyrimidine nucleoside triphosphate <=> 2,5-Diamino-6-(5'-triphosphoryl-3',4'-trihydroxy-2'-oxopentyl)- amino-4-oxopyrimidine  (cytosol)
   Genes: mans:FRW55_02295

4. 2-Amino-4-Hydroxy-6-(Erythro-1,2,3-Trihydroxypropyl) Dihydropteridine Triphosphate Hydrolase, EC 3.5.4.16
   2,5-Diamino-6-(5'-triphosphoryl-3',4'-trihydroxy-2'-oxopentyl)- amino-4-oxopyrimidine => H2O + 7,8-Dihydroneopterin 3'-triphosphate  (cytosol)
   Genes: mans:FRW55_02295

5. Dihydroneopterin triphosphate pyrophosphatase, EC 3.6.1.-, 3.6.1.67
   7,8-Dihydroneopterin 3'-triphosphate + H2O => Dihydroneopterin phosphate + PPi + H+  (cytosol)
   Genes: mcd:MCRO_0092

Subsystem: Folate biosynthesis